Vitamins and Cofactor Biosynthesis in an organism or community that the file does not name
Subsystem of SRR9222138.asm1 (Gibbons-Lab/2021_microbiome_course_data), a genome-scale metabolic model of an organism or community that the file does not name. It holds 6 reactions and 4 genes.
The model file names no subsystems; reactions are grouped by the subsystem or pathway that their identifiers have in BiGG, VMH, KEGG or MetaCyc, so a group may be only a fragment of its pathway.

reaction | equation | compartment | EC | gene rule | PMID
Adenosylcobinamide-phosphate synthase | Adenosyl-cobyric acid + 1-Aminopropan-2-ol + ATP => Adenosyl cobinamide + ADP + H+ + Phosphate | cytosol | 6.3.1.10 | k141_47_132 or (k141_47_132 and k141_86_6) | -
Adenosylcobinamide-phosphate synthase | Adenosyl-cobyric acid + D-1-Aminopropan-2-ol O-phosphate + ATP => Adenosyl cobinamide phosphate + ADP + H+ + Phosphate | cytosol | 6.3.1.10 | k141_47_132 or (k141_47_132 and k141_86_6) | -
Hydroxymethylpyrimidine kinase (CTP) | 4-Amino-5-hydroxymethyl-2-methylpyrimidine + CTP => 4-Amino-2-methyl-5-phosphomethylpyrimidine + CDP + H+ | cytosol | - | k141_101_101 | -
Hydroxymethylpyrimidine kinase (UTP) | 4-Amino-5-hydroxymethyl-2-methylpyrimidine + UTP => 4-Amino-2-methyl-5-phosphomethylpyrimidine + H+ + UDP | cytosol | - | k141_101_101 | -
Hydroxymethylpyrimidine kinase (GTP) | 4-Amino-5-hydroxymethyl-2-methylpyrimidine + GTP => 4-Amino-2-methyl-5-phosphomethylpyrimidine + GDP + H+ | cytosol | - | k141_101_101 | -
Phosphopantothenate-cysteine ligase | D-4'-Phosphopantothenate + CTP + L-Cysteine => N-((R)-4-Phosphopantothenoyl)-L-cysteine + CDP + H+ + Phosphate | cytosol | 6.3.2.5 | k141_34_102 | -